One subsystem of ecModel_batch (SysBioChalmers/EnzymeConstrained_humanModels), a genome-scale metabolic model of Homo sapiens: 470 reactions and 4 genes (part 1 of 2).

- ATP + CoA + oleate => pmet_HMR_0263 in the cytosol. (arm), encoded by ACSL4 or ACSL3 or ACSL1.
- 0.0095785 prot_O60488 [extracellular] + pmet_HMR_0263 [cytosol] => AMP [cytosol] + oleoyl-CoA [cytosol] + PPi [cytosol]. (No1), encoded by ACSL4.
- 0.0095785 prot_O95573 [extracellular] + pmet_HMR_0263 [cytosol] => AMP [cytosol] + oleoyl-CoA [cytosol] + PPi [cytosol]. (No2), encoded by ACSL3.
- 0.0095785 prot_P33121 [extracellular] + pmet_HMR_0263 [cytosol] => AMP [cytosol] + oleoyl-CoA [cytosol] + PPi [cytosol]. (No3), encoded by ACSL1.
- AMP + lauroyl-CoA + PPi => pmet_HMR_0188 in the cytosol. (arm), encoded by ACSL4 or ACSL3 or ACSL1.
- pmet_HMR_0188 [cytosol] + 0.00023148 prot_O60488 [extracellular] => ATP [cytosol] + CoA [cytosol] + lauric acid [cytosol]. (No1), encoded by ACSL4.
- ATP + CoA + lauric acid => pmet_HMR_0188_REV in the cytosol. (reversible) (arm), encoded by ACSL4 or ACSL3 or ACSL1.
- 0.0095785 prot_O60488 [extracellular] + pmet_HMR_0188_REV [cytosol] => AMP [cytosol] + lauroyl-CoA [cytosol] + PPi [cytosol]. (reversible) (No1), encoded by ACSL4.
- 0.0095785 prot_O95573 [extracellular] + pmet_HMR_0188_REV [cytosol] => AMP [cytosol] + lauroyl-CoA [cytosol] + PPi [cytosol]. (reversible) (No2), encoded by ACSL3.
- 0.0095785 prot_P33121 [extracellular] + pmet_HMR_0188_REV [cytosol] => AMP [cytosol] + lauroyl-CoA [cytosol] + PPi [cytosol]. (reversible) (No3), encoded by ACSL1.
- pmet_HMR_0188 [cytosol] + 0.00023148 prot_O95573 [extracellular] => ATP [cytosol] + CoA [cytosol] + lauric acid [cytosol]. (No2), encoded by ACSL3.
- pmet_HMR_0188 [cytosol] + 0.00023148 prot_P33121 [extracellular] => ATP [cytosol] + CoA [cytosol] + lauric acid [cytosol]. (No3), encoded by ACSL1.
- AMP + PPi + tridecanoyl-CoA => pmet_HMR_0192 in the cytosol. (arm), encoded by ACSL4 or ACSL3 or ACSL1.
- 0.00023148 prot_O60488 [extracellular] + pmet_HMR_0192 [cytosol] => ATP [cytosol] + CoA [cytosol] + tridecylic acid [cytosol]. (No1), encoded by ACSL4.
- ATP + CoA + tridecylic acid => pmet_HMR_0192_REV in the cytosol. (reversible) (arm), encoded by ACSL4 or ACSL3 or ACSL1.
- 0.0095785 prot_O60488 [extracellular] + pmet_HMR_0192_REV [cytosol] => AMP [cytosol] + PPi [cytosol] + tridecanoyl-CoA [cytosol]. (reversible) (No1), encoded by ACSL4.
- 0.0095785 prot_O95573 [extracellular] + pmet_HMR_0192_REV [cytosol] => AMP [cytosol] + PPi [cytosol] + tridecanoyl-CoA [cytosol]. (reversible) (No2), encoded by ACSL3.
- 0.0095785 prot_P33121 [extracellular] + pmet_HMR_0192_REV [cytosol] => AMP [cytosol] + PPi [cytosol] + tridecanoyl-CoA [cytosol]. (reversible) (No3), encoded by ACSL1.
- 0.00023148 prot_O95573 [extracellular] + pmet_HMR_0192 [cytosol] => ATP [cytosol] + CoA [cytosol] + tridecylic acid [cytosol]. (No2), encoded by ACSL3.
- 0.00023148 prot_P33121 [extracellular] + pmet_HMR_0192 [cytosol] => ATP [cytosol] + CoA [cytosol] + tridecylic acid [cytosol]. (No3), encoded by ACSL1.
- AMP + myristoyl-CoA + PPi => pmet_HMR_0196 in the cytosol. (arm), encoded by ACSL4 or ACSL3 or ACSL1.
- 0.00023148 prot_O60488 [extracellular] + pmet_HMR_0196 [cytosol] => ATP [cytosol] + CoA [cytosol] + myristic acid [cytosol]. (No1), encoded by ACSL4.
- ATP + CoA + myristic acid => pmet_HMR_0196_REV in the cytosol. (reversible) (arm), encoded by ACSL4 or ACSL3 or ACSL1.
- 0.0095785 prot_O60488 [extracellular] + pmet_HMR_0196_REV [cytosol] => AMP [cytosol] + myristoyl-CoA [cytosol] + PPi [cytosol]. (reversible) (No1), encoded by ACSL4.
- 0.0095785 prot_O95573 [extracellular] + pmet_HMR_0196_REV [cytosol] => AMP [cytosol] + myristoyl-CoA [cytosol] + PPi [cytosol]. (reversible) (No2), encoded by ACSL3.
- 0.0095785 prot_P33121 [extracellular] + pmet_HMR_0196_REV [cytosol] => AMP [cytosol] + myristoyl-CoA [cytosol] + PPi [cytosol]. (reversible) (No3), encoded by ACSL1.
- 0.00023148 prot_O95573 [extracellular] + pmet_HMR_0196 [cytosol] => ATP [cytosol] + CoA [cytosol] + myristic acid [cytosol]. (No2), encoded by ACSL3.
- 0.00023148 prot_P33121 [extracellular] + pmet_HMR_0196 [cytosol] => ATP [cytosol] + CoA [cytosol] + myristic acid [cytosol]. (No3), encoded by ACSL1.
- (9E)-tetradecenoic acid + ATP + CoA => pmet_HMR_0200 in the cytosol. (arm), encoded by ACSL4 or ACSL3 or ACSL1.
- 0.0095785 prot_O60488 [extracellular] + pmet_HMR_0200 [cytosol] => (9E)-tetradecenoyl-CoA [cytosol] + AMP [cytosol] + PPi [cytosol]. (No1), encoded by ACSL4.
- (9E)-tetradecenoyl-CoA + AMP + PPi => pmet_HMR_0200_REV in the cytosol. (reversible) (arm), encoded by ACSL4 or ACSL3 or ACSL1.
- 0.00023148 prot_O60488 [extracellular] + pmet_HMR_0200_REV [cytosol] => (9E)-tetradecenoic acid [cytosol] + ATP [cytosol] + CoA [cytosol]. (reversible) (No1), encoded by ACSL4.
- 0.00023148 prot_O95573 [extracellular] + pmet_HMR_0200_REV [cytosol] => (9E)-tetradecenoic acid [cytosol] + ATP [cytosol] + CoA [cytosol]. (reversible) (No2), encoded by ACSL3.
- 0.00023148 prot_P33121 [extracellular] + pmet_HMR_0200_REV [cytosol] => (9E)-tetradecenoic acid [cytosol] + ATP [cytosol] + CoA [cytosol]. (reversible) (No3), encoded by ACSL1.
- 0.0095785 prot_O95573 [extracellular] + pmet_HMR_0200 [cytosol] => (9E)-tetradecenoyl-CoA [cytosol] + AMP [cytosol] + PPi [cytosol]. (No2), encoded by ACSL3.
- 0.0095785 prot_P33121 [extracellular] + pmet_HMR_0200 [cytosol] => (9E)-tetradecenoyl-CoA [cytosol] + AMP [cytosol] + PPi [cytosol]. (No3), encoded by ACSL1.
- (7Z)-tetradecenoic acid + ATP + CoA => pmet_HMR_0204 in the cytosol. (arm), encoded by ACSL4 or ACSL3 or ACSL1.
- 0.0095785 prot_O60488 [extracellular] + pmet_HMR_0204 [cytosol] => (7Z)-tetradecenoyl-CoA [cytosol] + AMP [cytosol] + PPi [cytosol]. (No1), encoded by ACSL4.
- (7Z)-tetradecenoyl-CoA + AMP + PPi => pmet_HMR_0204_REV in the cytosol. (reversible) (arm), encoded by ACSL4 or ACSL3 or ACSL1.
- 0.00023148 prot_O60488 [extracellular] + pmet_HMR_0204_REV [cytosol] => (7Z)-tetradecenoic acid [cytosol] + ATP [cytosol] + CoA [cytosol]. (reversible) (No1), encoded by ACSL4.
- 0.00023148 prot_O95573 [extracellular] + pmet_HMR_0204_REV [cytosol] => (7Z)-tetradecenoic acid [cytosol] + ATP [cytosol] + CoA [cytosol]. (reversible) (No2), encoded by ACSL3.
- 0.00023148 prot_P33121 [extracellular] + pmet_HMR_0204_REV [cytosol] => (7Z)-tetradecenoic acid [cytosol] + ATP [cytosol] + CoA [cytosol]. (reversible) (No3), encoded by ACSL1.
- 0.0095785 prot_O95573 [extracellular] + pmet_HMR_0204 [cytosol] => (7Z)-tetradecenoyl-CoA [cytosol] + AMP [cytosol] + PPi [cytosol]. (No2), encoded by ACSL3.
- 0.0095785 prot_P33121 [extracellular] + pmet_HMR_0204 [cytosol] => (7Z)-tetradecenoyl-CoA [cytosol] + AMP [cytosol] + PPi [cytosol]. (No3), encoded by ACSL1.
- 5-tetradecenoyl-CoA + AMP + PPi => pmet_HMR_0209 in the cytosol. (arm), encoded by ACSL4 or ACSL3 or ACSL1.
- 0.00023148 prot_O60488 [extracellular] + pmet_HMR_0209 [cytosol] => ATP [cytosol] + CoA [cytosol] + physeteric acid [cytosol]. (No1), encoded by ACSL4.
- ATP + CoA + physeteric acid => pmet_HMR_0209_REV in the cytosol. (reversible) (arm), encoded by ACSL4 or ACSL3 or ACSL1.
- 0.0095785 prot_O60488 [extracellular] + pmet_HMR_0209_REV [cytosol] => 5-tetradecenoyl-CoA [cytosol] + AMP [cytosol] + PPi [cytosol]. (reversible) (No1), encoded by ACSL4.
- 0.0095785 prot_O95573 [extracellular] + pmet_HMR_0209_REV [cytosol] => 5-tetradecenoyl-CoA [cytosol] + AMP [cytosol] + PPi [cytosol]. (reversible) (No2), encoded by ACSL3.
- 0.0095785 prot_P33121 [extracellular] + pmet_HMR_0209_REV [cytosol] => 5-tetradecenoyl-CoA [cytosol] + AMP [cytosol] + PPi [cytosol]. (reversible) (No3), encoded by ACSL1.
- 0.00023148 prot_O95573 [extracellular] + pmet_HMR_0209 [cytosol] => ATP [cytosol] + CoA [cytosol] + physeteric acid [cytosol]. (No2), encoded by ACSL3.
- 0.00023148 prot_P33121 [extracellular] + pmet_HMR_0209 [cytosol] => ATP [cytosol] + CoA [cytosol] + physeteric acid [cytosol]. (No3), encoded by ACSL1.
- AMP + pentadecanoyl-CoA + PPi => pmet_HMR_0213 in the cytosol. (arm), encoded by ACSL4 or ACSL3 or ACSL1.
- 0.00023148 prot_O60488 [extracellular] + pmet_HMR_0213 [cytosol] => ATP [cytosol] + CoA [cytosol] + pentadecylic acid [cytosol]. (No1), encoded by ACSL4.
- ATP + CoA + pentadecylic acid => pmet_HMR_0213_REV in the cytosol. (reversible) (arm), encoded by ACSL4 or ACSL3 or ACSL1.
- 0.0095785 prot_O60488 [extracellular] + pmet_HMR_0213_REV [cytosol] => AMP [cytosol] + pentadecanoyl-CoA [cytosol] + PPi [cytosol]. (reversible) (No1), encoded by ACSL4.
- 0.0095785 prot_O95573 [extracellular] + pmet_HMR_0213_REV [cytosol] => AMP [cytosol] + pentadecanoyl-CoA [cytosol] + PPi [cytosol]. (reversible) (No2), encoded by ACSL3.
- 0.0095785 prot_P33121 [extracellular] + pmet_HMR_0213_REV [cytosol] => AMP [cytosol] + pentadecanoyl-CoA [cytosol] + PPi [cytosol]. (reversible) (No3), encoded by ACSL1.
- 0.00023148 prot_O95573 [extracellular] + pmet_HMR_0213 [cytosol] => ATP [cytosol] + CoA [cytosol] + pentadecylic acid [cytosol]. (No2), encoded by ACSL3.
- 0.00023148 prot_P33121 [extracellular] + pmet_HMR_0213 [cytosol] => ATP [cytosol] + CoA [cytosol] + pentadecylic acid [cytosol]. (No3), encoded by ACSL1.
- AMP + palmitoyl-CoA + PPi => pmet_HMR_0217 in the cytosol. (arm), encoded by ACSL4 or ACSL3 or ACSL1.
- 0.00023148 prot_O60488 [extracellular] + pmet_HMR_0217 [cytosol] => ATP [cytosol] + CoA [cytosol] + palmitate [cytosol]. (No1), encoded by ACSL4.
- ATP + CoA + palmitate => pmet_HMR_0217_REV in the cytosol. (reversible) (arm), encoded by ACSL4 or ACSL3 or ACSL1.
- 0.0095785 prot_O60488 [extracellular] + pmet_HMR_0217_REV [cytosol] => AMP [cytosol] + palmitoyl-CoA [cytosol] + PPi [cytosol]. (reversible) (No1), encoded by ACSL4.
- 0.0095785 prot_O95573 [extracellular] + pmet_HMR_0217_REV [cytosol] => AMP [cytosol] + palmitoyl-CoA [cytosol] + PPi [cytosol]. (reversible) (No2), encoded by ACSL3.
- 0.0095785 prot_P33121 [extracellular] + pmet_HMR_0217_REV [cytosol] => AMP [cytosol] + palmitoyl-CoA [cytosol] + PPi [cytosol]. (reversible) (No3), encoded by ACSL1.
- 0.00023148 prot_O95573 [extracellular] + pmet_HMR_0217 [cytosol] => ATP [cytosol] + CoA [cytosol] + palmitate [cytosol]. (No2), encoded by ACSL3.
- 0.00023148 prot_P33121 [extracellular] + pmet_HMR_0217 [cytosol] => ATP [cytosol] + CoA [cytosol] + palmitate [cytosol]. (No3), encoded by ACSL1.
- AMP + palmitoleoyl-CoA + PPi => pmet_HMR_0226 in the cytosol. (arm), encoded by ACSL4 or ACSL3 or ACSL1.
- 0.00023148 prot_O60488 [extracellular] + pmet_HMR_0226 [cytosol] => ATP [cytosol] + CoA [cytosol] + palmitolate [cytosol]. (No1), encoded by ACSL4.
- ATP + CoA + palmitolate => pmet_HMR_0226_REV in the cytosol. (reversible) (arm), encoded by ACSL4 or ACSL3 or ACSL1.
- 0.0095785 prot_O60488 [extracellular] + pmet_HMR_0226_REV [cytosol] => AMP [cytosol] + palmitoleoyl-CoA [cytosol] + PPi [cytosol]. (reversible) (No1), encoded by ACSL4.
- 0.0095785 prot_O95573 [extracellular] + pmet_HMR_0226_REV [cytosol] => AMP [cytosol] + palmitoleoyl-CoA [cytosol] + PPi [cytosol]. (reversible) (No2), encoded by ACSL3.
- 0.0095785 prot_P33121 [extracellular] + pmet_HMR_0226_REV [cytosol] => AMP [cytosol] + palmitoleoyl-CoA [cytosol] + PPi [cytosol]. (reversible) (No3), encoded by ACSL1.
- 0.00023148 prot_O95573 [extracellular] + pmet_HMR_0226 [cytosol] => ATP [cytosol] + CoA [cytosol] + palmitolate [cytosol]. (No2), encoded by ACSL3.
- 0.00023148 prot_P33121 [extracellular] + pmet_HMR_0226 [cytosol] => ATP [cytosol] + CoA [cytosol] + palmitolate [cytosol]. (No3), encoded by ACSL1.
- 7-hexadecenoyl-CoA + AMP + PPi => pmet_HMR_0233 in the cytosol. (arm), encoded by ACSL4 or ACSL3 or ACSL1.
- 0.00023148 prot_O60488 [extracellular] + pmet_HMR_0233 [cytosol] => 7-palmitoleic acid [cytosol] + ATP [cytosol] + CoA [cytosol]. (No1), encoded by ACSL4.
- 7-palmitoleic acid + ATP + CoA => pmet_HMR_0233_REV in the cytosol. (reversible) (arm), encoded by ACSL4 or ACSL3 or ACSL1.
- 0.0095785 prot_O60488 [extracellular] + pmet_HMR_0233_REV [cytosol] => 7-hexadecenoyl-CoA [cytosol] + AMP [cytosol] + PPi [cytosol]. (reversible) (No1), encoded by ACSL4.
- 0.0095785 prot_O95573 [extracellular] + pmet_HMR_0233_REV [cytosol] => 7-hexadecenoyl-CoA [cytosol] + AMP [cytosol] + PPi [cytosol]. (reversible) (No2), encoded by ACSL3.
- 0.0095785 prot_P33121 [extracellular] + pmet_HMR_0233_REV [cytosol] => 7-hexadecenoyl-CoA [cytosol] + AMP [cytosol] + PPi [cytosol]. (reversible) (No3), encoded by ACSL1.
- 0.00023148 prot_O95573 [extracellular] + pmet_HMR_0233 [cytosol] => 7-palmitoleic acid [cytosol] + ATP [cytosol] + CoA [cytosol]. (No2), encoded by ACSL3.
- 0.00023148 prot_P33121 [extracellular] + pmet_HMR_0233 [cytosol] => 7-palmitoleic acid [cytosol] + ATP [cytosol] + CoA [cytosol]. (No3), encoded by ACSL1.
- AMP + heptadecanoyl-CoA + PPi => pmet_HMR_0237 in the cytosol. (arm), encoded by ACSL4 or ACSL3 or ACSL1.
- 0.00023148 prot_O60488 [extracellular] + pmet_HMR_0237 [cytosol] => ATP [cytosol] + CoA [cytosol] + margaric acid [cytosol]. (No1), encoded by ACSL4.
- ATP + CoA + margaric acid => pmet_HMR_0237_REV in the cytosol. (reversible) (arm), encoded by ACSL4 or ACSL3 or ACSL1.
- 0.0095785 prot_O60488 [extracellular] + pmet_HMR_0237_REV [cytosol] => AMP [cytosol] + heptadecanoyl-CoA [cytosol] + PPi [cytosol]. (reversible) (No1), encoded by ACSL4.
- 0.0095785 prot_O95573 [extracellular] + pmet_HMR_0237_REV [cytosol] => AMP [cytosol] + heptadecanoyl-CoA [cytosol] + PPi [cytosol]. (reversible) (No2), encoded by ACSL3.
- 0.0095785 prot_P33121 [extracellular] + pmet_HMR_0237_REV [cytosol] => AMP [cytosol] + heptadecanoyl-CoA [cytosol] + PPi [cytosol]. (reversible) (No3), encoded by ACSL1.
- 0.00023148 prot_O95573 [extracellular] + pmet_HMR_0237 [cytosol] => ATP [cytosol] + CoA [cytosol] + margaric acid [cytosol]. (No2), encoded by ACSL3.
- 0.00023148 prot_P33121 [extracellular] + pmet_HMR_0237 [cytosol] => ATP [cytosol] + CoA [cytosol] + margaric acid [cytosol]. (No3), encoded by ACSL1.
- (10Z)-heptadecenoic acid + ATP + CoA => pmet_HMR_0241 in the cytosol. (arm), encoded by ACSL4 or ACSL3 or ACSL1.
- 0.0095785 prot_O60488 [extracellular] + pmet_HMR_0241 [cytosol] => (10Z)-heptadecenoyl-CoA [cytosol] + AMP [cytosol] + PPi [cytosol]. (No1), encoded by ACSL4.
- (10Z)-heptadecenoyl-CoA + AMP + PPi => pmet_HMR_0241_REV in the cytosol. (reversible) (arm), encoded by ACSL4 or ACSL3 or ACSL1.
- 0.00023148 prot_O60488 [extracellular] + pmet_HMR_0241_REV [cytosol] => (10Z)-heptadecenoic acid [cytosol] + ATP [cytosol] + CoA [cytosol]. (reversible) (No1), encoded by ACSL4.
- 0.00023148 prot_O95573 [extracellular] + pmet_HMR_0241_REV [cytosol] => (10Z)-heptadecenoic acid [cytosol] + ATP [cytosol] + CoA [cytosol]. (reversible) (No2), encoded by ACSL3.
- 0.00023148 prot_P33121 [extracellular] + pmet_HMR_0241_REV [cytosol] => (10Z)-heptadecenoic acid [cytosol] + ATP [cytosol] + CoA [cytosol]. (reversible) (No3), encoded by ACSL1.
- 0.0095785 prot_O95573 [extracellular] + pmet_HMR_0241 [cytosol] => (10Z)-heptadecenoyl-CoA [cytosol] + AMP [cytosol] + PPi [cytosol]. (No2), encoded by ACSL3.
- 0.0095785 prot_P33121 [extracellular] + pmet_HMR_0241 [cytosol] => (10Z)-heptadecenoyl-CoA [cytosol] + AMP [cytosol] + PPi [cytosol]. (No3), encoded by ACSL1.
- 9-heptadecenoyl-CoA + AMP + PPi => pmet_HMR_0245 in the cytosol. (arm), encoded by ACSL4 or ACSL3 or ACSL1.
- 0.00023148 prot_O60488 [extracellular] + pmet_HMR_0245 [cytosol] => 9-heptadecylenic acid [cytosol] + ATP [cytosol] + CoA [cytosol]. (No1), encoded by ACSL4.
- 9-heptadecylenic acid + ATP + CoA => pmet_HMR_0245_REV in the cytosol. (reversible) (arm), encoded by ACSL4 or ACSL3 or ACSL1.
- 0.0095785 prot_O60488 [extracellular] + pmet_HMR_0245_REV [cytosol] => 9-heptadecenoyl-CoA [cytosol] + AMP [cytosol] + PPi [cytosol]. (reversible) (No1), encoded by ACSL4.
- 0.0095785 prot_O95573 [extracellular] + pmet_HMR_0245_REV [cytosol] => 9-heptadecenoyl-CoA [cytosol] + AMP [cytosol] + PPi [cytosol]. (reversible) (No2), encoded by ACSL3.
- 0.0095785 prot_P33121 [extracellular] + pmet_HMR_0245_REV [cytosol] => 9-heptadecenoyl-CoA [cytosol] + AMP [cytosol] + PPi [cytosol]. (reversible) (No3), encoded by ACSL1.
- 0.00023148 prot_O95573 [extracellular] + pmet_HMR_0245 [cytosol] => 9-heptadecylenic acid [cytosol] + ATP [cytosol] + CoA [cytosol]. (No2), encoded by ACSL3.
- 0.00023148 prot_P33121 [extracellular] + pmet_HMR_0245 [cytosol] => 9-heptadecylenic acid [cytosol] + ATP [cytosol] + CoA [cytosol]. (No3), encoded by ACSL1.
- AMP + PPi + stearoyl-CoA => pmet_HMR_0249 in the cytosol. (arm), encoded by ACSL4 or ACOT2 or ACSL3 or ACSL1.
- 0.00023148 prot_O60488 [extracellular] + pmet_HMR_0249 [cytosol] => ATP [cytosol] + CoA [cytosol] + stearate [cytosol]. (No1), encoded by ACSL4.
- ATP + CoA + stearate => pmet_HMR_0249_REV in the cytosol. (reversible) (arm), encoded by ACSL4 or ACOT2 or ACSL3 or ACSL1.
- 0.0095785 prot_O60488 [extracellular] + pmet_HMR_0249_REV [cytosol] => AMP [cytosol] + PPi [cytosol] + stearoyl-CoA [cytosol]. (reversible) (No1), encoded by ACSL4.
- 8.4175e-07 prot_P49753 [extracellular] + pmet_HMR_0249_REV [cytosol] => AMP [cytosol] + PPi [cytosol] + stearoyl-CoA [cytosol]. (reversible) (No2), encoded by ACOT2.
- 0.0095785 prot_O95573 [extracellular] + pmet_HMR_0249_REV [cytosol] => AMP [cytosol] + PPi [cytosol] + stearoyl-CoA [cytosol]. (reversible) (No3), encoded by ACSL3.
- 0.0095785 prot_P33121 [extracellular] + pmet_HMR_0249_REV [cytosol] => AMP [cytosol] + PPi [cytosol] + stearoyl-CoA [cytosol]. (reversible) (No4), encoded by ACSL1.
- pmet_HMR_0249 [cytosol] + 0.01462 prot_P49753 [extracellular] => ATP [cytosol] + CoA [cytosol] + stearate [cytosol]. (No2), encoded by ACOT2.
- 0.00023148 prot_O95573 [extracellular] + pmet_HMR_0249 [cytosol] => ATP [cytosol] + CoA [cytosol] + stearate [cytosol]. (No3), encoded by ACSL3.
- 0.00023148 prot_P33121 [extracellular] + pmet_HMR_0249 [cytosol] => ATP [cytosol] + CoA [cytosol] + stearate [cytosol]. (No4), encoded by ACSL1.
- (13Z)-octadecenoic acid + ATP + CoA => pmet_HMR_0255 in the cytosol. (arm), encoded by ACSL4 or ACSL3 or ACSL1.
- 0.0095785 prot_O60488 [extracellular] + pmet_HMR_0255 [cytosol] => (13Z)-octadecenoyl-CoA [cytosol] + AMP [cytosol] + PPi [cytosol]. (No1), encoded by ACSL4.
- (13Z)-octadecenoyl-CoA + AMP + PPi => pmet_HMR_0271 in the cytosol. (arm), encoded by ACSL4 or ACSL3 or ACSL1.
- 0.00023148 prot_O60488 [extracellular] + pmet_HMR_0271 [cytosol] => (7Z)-octadecenoic acid [cytosol] + ATP [cytosol] + CoA [cytosol]. (No1), encoded by ACSL4.
- (7Z)-octadecenoic acid + ATP + CoA => pmet_HMR_0271_REV in the cytosol. (reversible) (arm), encoded by ACSL4 or ACSL3 or ACSL1.
- 0.0095785 prot_O60488 [extracellular] + pmet_HMR_0271_REV [cytosol] => (13Z)-octadecenoyl-CoA [cytosol] + AMP [cytosol] + PPi [cytosol]. (reversible) (No1), encoded by ACSL4.
- (13Z)-octadecenoyl-CoA + AMP + PPi => pmet_HMR_0255_REV in the cytosol. (reversible) (arm), encoded by ACSL4 or ACSL3 or ACSL1.
- 0.00023148 prot_O60488 [extracellular] + pmet_HMR_0255_REV [cytosol] => (13Z)-octadecenoic acid [cytosol] + ATP [cytosol] + CoA [cytosol]. (reversible) (No1), encoded by ACSL4.
- 0.00023148 prot_O95573 [extracellular] + pmet_HMR_0255_REV [cytosol] => (13Z)-octadecenoic acid [cytosol] + ATP [cytosol] + CoA [cytosol]. (reversible) (No2), encoded by ACSL3.
- 0.00023148 prot_P33121 [extracellular] + pmet_HMR_0255_REV [cytosol] => (13Z)-octadecenoic acid [cytosol] + ATP [cytosol] + CoA [cytosol]. (reversible) (No3), encoded by ACSL1.
- 0.0095785 prot_O95573 [extracellular] + pmet_HMR_0271_REV [cytosol] => (13Z)-octadecenoyl-CoA [cytosol] + AMP [cytosol] + PPi [cytosol]. (reversible) (No2), encoded by ACSL3.
- 0.0095785 prot_P33121 [extracellular] + pmet_HMR_0271_REV [cytosol] => (13Z)-octadecenoyl-CoA [cytosol] + AMP [cytosol] + PPi [cytosol]. (reversible) (No3), encoded by ACSL1.
- 0.00023148 prot_O95573 [extracellular] + pmet_HMR_0271 [cytosol] => (7Z)-octadecenoic acid [cytosol] + ATP [cytosol] + CoA [cytosol]. (No2), encoded by ACSL3.
- 0.00023148 prot_P33121 [extracellular] + pmet_HMR_0271 [cytosol] => (7Z)-octadecenoic acid [cytosol] + ATP [cytosol] + CoA [cytosol]. (No3), encoded by ACSL1.
- 0.0095785 prot_O95573 [extracellular] + pmet_HMR_0255 [cytosol] => (13Z)-octadecenoyl-CoA [cytosol] + AMP [cytosol] + PPi [cytosol]. (No2), encoded by ACSL3.
- 0.0095785 prot_P33121 [extracellular] + pmet_HMR_0255 [cytosol] => (13Z)-octadecenoyl-CoA [cytosol] + AMP [cytosol] + PPi [cytosol]. (No3), encoded by ACSL1.
- AMP + cis-vaccenoyl-CoA + PPi => pmet_HMR_0259 in the cytosol. (arm), encoded by ACSL4 or ACSL3 or ACSL1.
- 0.00023148 prot_O60488 [extracellular] + pmet_HMR_0259 [cytosol] => ATP [cytosol] + cis-vaccenic acid [cytosol] + CoA [cytosol]. (No1), encoded by ACSL4.
- ATP + cis-vaccenic acid + CoA => pmet_HMR_0259_REV in the cytosol. (reversible) (arm), encoded by ACSL4 or ACSL3 or ACSL1.
- 0.0095785 prot_O60488 [extracellular] + pmet_HMR_0259_REV [cytosol] => AMP [cytosol] + cis-vaccenoyl-CoA [cytosol] + PPi [cytosol]. (reversible) (No1), encoded by ACSL4.
- 0.0095785 prot_O95573 [extracellular] + pmet_HMR_0259_REV [cytosol] => AMP [cytosol] + cis-vaccenoyl-CoA [cytosol] + PPi [cytosol]. (reversible) (No2), encoded by ACSL3.
- 0.0095785 prot_P33121 [extracellular] + pmet_HMR_0259_REV [cytosol] => AMP [cytosol] + cis-vaccenoyl-CoA [cytosol] + PPi [cytosol]. (reversible) (No3), encoded by ACSL1.
- 0.00023148 prot_O95573 [extracellular] + pmet_HMR_0259 [cytosol] => ATP [cytosol] + cis-vaccenic acid [cytosol] + CoA [cytosol]. (No2), encoded by ACSL3.
- 0.00023148 prot_P33121 [extracellular] + pmet_HMR_0259 [cytosol] => ATP [cytosol] + cis-vaccenic acid [cytosol] + CoA [cytosol]. (No3), encoded by ACSL1.
- (9E)-octadecenoyl-CoA + AMP + PPi => pmet_HMR_0267 in the cytosol. (arm), encoded by ACSL4 or ACSL3 or ACSL1.
- 0.00023148 prot_O60488 [extracellular] + pmet_HMR_0267 [cytosol] => ATP [cytosol] + CoA [cytosol] + elaidate [cytosol]. (No1), encoded by ACSL4.
- ATP + CoA + elaidate => pmet_HMR_0267_REV in the cytosol. (reversible) (arm), encoded by ACSL4 or ACSL3 or ACSL1.
- 0.0095785 prot_O60488 [extracellular] + pmet_HMR_0267_REV [cytosol] => (9E)-octadecenoyl-CoA [cytosol] + AMP [cytosol] + PPi [cytosol]. (reversible) (No1), encoded by ACSL4.
- 0.0095785 prot_O95573 [extracellular] + pmet_HMR_0267_REV [cytosol] => (9E)-octadecenoyl-CoA [cytosol] + AMP [cytosol] + PPi [cytosol]. (reversible) (No2), encoded by ACSL3.
- 0.0095785 prot_P33121 [extracellular] + pmet_HMR_0267_REV [cytosol] => (9E)-octadecenoyl-CoA [cytosol] + AMP [cytosol] + PPi [cytosol]. (reversible) (No3), encoded by ACSL1.
- 0.00023148 prot_O95573 [extracellular] + pmet_HMR_0267 [cytosol] => ATP [cytosol] + CoA [cytosol] + elaidate [cytosol]. (No2), encoded by ACSL3.
- 0.00023148 prot_P33121 [extracellular] + pmet_HMR_0267 [cytosol] => ATP [cytosol] + CoA [cytosol] + elaidate [cytosol]. (No3), encoded by ACSL1.
- (6Z,9Z)-octadecadienoic acid + ATP + CoA => pmet_HMR_0275 in the cytosol. (arm), encoded by ACSL4 or ACSL3 or ACSL1.
- 0.0095785 prot_O60488 [extracellular] + pmet_HMR_0275 [cytosol] => (6Z,9Z)-octadecadienoyl-CoA [cytosol] + AMP [cytosol] + PPi [cytosol]. (No1), encoded by ACSL4.
- (6Z,9Z)-octadecadienoyl-CoA + AMP + PPi => pmet_HMR_0275_REV in the cytosol. (reversible) (arm), encoded by ACSL4 or ACSL3 or ACSL1.
- 0.00023148 prot_O60488 [extracellular] + pmet_HMR_0275_REV [cytosol] => (6Z,9Z)-octadecadienoic acid [cytosol] + ATP [cytosol] + CoA [cytosol]. (reversible) (No1), encoded by ACSL4.
- 0.00023148 prot_O95573 [extracellular] + pmet_HMR_0275_REV [cytosol] => (6Z,9Z)-octadecadienoic acid [cytosol] + ATP [cytosol] + CoA [cytosol]. (reversible) (No2), encoded by ACSL3.
- 0.00023148 prot_P33121 [extracellular] + pmet_HMR_0275_REV [cytosol] => (6Z,9Z)-octadecadienoic acid [cytosol] + ATP [cytosol] + CoA [cytosol]. (reversible) (No3), encoded by ACSL1.
- 0.0095785 prot_O95573 [extracellular] + pmet_HMR_0275 [cytosol] => (6Z,9Z)-octadecadienoyl-CoA [cytosol] + AMP [cytosol] + PPi [cytosol]. (No2), encoded by ACSL3.
- 0.0095785 prot_P33121 [extracellular] + pmet_HMR_0275 [cytosol] => (6Z,9Z)-octadecadienoyl-CoA [cytosol] + AMP [cytosol] + PPi [cytosol]. (No3), encoded by ACSL1.
- AMP + nonadecanoyl-CoA + PPi => pmet_HMR_0279 in the cytosol. (arm), encoded by ACSL4 or ACSL3 or ACSL1.
- 0.00023148 prot_O60488 [extracellular] + pmet_HMR_0279 [cytosol] => ATP [cytosol] + CoA [cytosol] + nonadecylic acid [cytosol]. (No1), encoded by ACSL4.
- ATP + CoA + nonadecylic acid => pmet_HMR_0279_REV in the cytosol. (reversible) (arm), encoded by ACSL4 or ACSL3 or ACSL1.
- 0.0095785 prot_O60488 [extracellular] + pmet_HMR_0279_REV [cytosol] => AMP [cytosol] + nonadecanoyl-CoA [cytosol] + PPi [cytosol]. (reversible) (No1), encoded by ACSL4.
- 0.0095785 prot_O95573 [extracellular] + pmet_HMR_0279_REV [cytosol] => AMP [cytosol] + nonadecanoyl-CoA [cytosol] + PPi [cytosol]. (reversible) (No2), encoded by ACSL3.
- 0.0095785 prot_P33121 [extracellular] + pmet_HMR_0279_REV [cytosol] => AMP [cytosol] + nonadecanoyl-CoA [cytosol] + PPi [cytosol]. (reversible) (No3), encoded by ACSL1.
- 0.00023148 prot_O95573 [extracellular] + pmet_HMR_0279 [cytosol] => ATP [cytosol] + CoA [cytosol] + nonadecylic acid [cytosol]. (No2), encoded by ACSL3.
- 0.00023148 prot_P33121 [extracellular] + pmet_HMR_0279 [cytosol] => ATP [cytosol] + CoA [cytosol] + nonadecylic acid [cytosol]. (No3), encoded by ACSL1.
- AMP + eicosanoyl-CoA + PPi => pmet_HMR_0283 in the cytosol. (arm), encoded by ACSL4 or ACSL3 or ACSL1.
- 0.00023148 prot_O60488 [extracellular] + pmet_HMR_0283 [cytosol] => ATP [cytosol] + CoA [cytosol] + eicosanoate [cytosol]. (No1), encoded by ACSL4.
- ATP + CoA + eicosanoate => pmet_HMR_0283_REV in the cytosol. (reversible) (arm), encoded by ACSL4 or ACSL3 or ACSL1.
- 0.0095785 prot_O60488 [extracellular] + pmet_HMR_0283_REV [cytosol] => AMP [cytosol] + eicosanoyl-CoA [cytosol] + PPi [cytosol]. (reversible) (No1), encoded by ACSL4.
- 0.0095785 prot_O95573 [extracellular] + pmet_HMR_0283_REV [cytosol] => AMP [cytosol] + eicosanoyl-CoA [cytosol] + PPi [cytosol]. (reversible) (No2), encoded by ACSL3.
- 0.0095785 prot_P33121 [extracellular] + pmet_HMR_0283_REV [cytosol] => AMP [cytosol] + eicosanoyl-CoA [cytosol] + PPi [cytosol]. (reversible) (No3), encoded by ACSL1.
- 0.00023148 prot_O95573 [extracellular] + pmet_HMR_0283 [cytosol] => ATP [cytosol] + CoA [cytosol] + eicosanoate [cytosol]. (No2), encoded by ACSL3.
- 0.00023148 prot_P33121 [extracellular] + pmet_HMR_0283 [cytosol] => ATP [cytosol] + CoA [cytosol] + eicosanoate [cytosol]. (No3), encoded by ACSL1.
- (13Z)-eicosenoic acid + ATP + CoA => pmet_HMR_0289 in the cytosol. (arm), encoded by ACSL4 or ACSL3 or ACSL1.
- 0.0095785 prot_O60488 [extracellular] + pmet_HMR_0289 [cytosol] => (13Z)-eicosenoyl-CoA [cytosol] + AMP [cytosol] + PPi [cytosol]. (No1), encoded by ACSL4.
- (13Z)-eicosenoyl-CoA + AMP + PPi => pmet_HMR_0289_REV in the cytosol. (reversible) (arm), encoded by ACSL4 or ACSL3 or ACSL1.
- 0.00023148 prot_O60488 [extracellular] + pmet_HMR_0289_REV [cytosol] => (13Z)-eicosenoic acid [cytosol] + ATP [cytosol] + CoA [cytosol]. (reversible) (No1), encoded by ACSL4.
- 0.00023148 prot_O95573 [extracellular] + pmet_HMR_0289_REV [cytosol] => (13Z)-eicosenoic acid [cytosol] + ATP [cytosol] + CoA [cytosol]. (reversible) (No2), encoded by ACSL3.
- 0.00023148 prot_P33121 [extracellular] + pmet_HMR_0289_REV [cytosol] => (13Z)-eicosenoic acid [cytosol] + ATP [cytosol] + CoA [cytosol]. (reversible) (No3), encoded by ACSL1.
- 0.0095785 prot_O95573 [extracellular] + pmet_HMR_0289 [cytosol] => (13Z)-eicosenoyl-CoA [cytosol] + AMP [cytosol] + PPi [cytosol]. (No2), encoded by ACSL3.
- 0.0095785 prot_P33121 [extracellular] + pmet_HMR_0289 [cytosol] => (13Z)-eicosenoyl-CoA [cytosol] + AMP [cytosol] + PPi [cytosol]. (No3), encoded by ACSL1.
- (11Z)-eicosenoyl-CoA + AMP + PPi => pmet_HMR_0293 in the cytosol. (arm), encoded by ACSL4 or ACSL3 or ACSL1.
- 0.00023148 prot_O60488 [extracellular] + pmet_HMR_0293 [cytosol] => ATP [cytosol] + cis-gondoic acid [cytosol] + CoA [cytosol]. (No1), encoded by ACSL4.
- ATP + cis-gondoic acid + CoA => pmet_HMR_0293_REV in the cytosol. (reversible) (arm), encoded by ACSL4 or ACSL3 or ACSL1.
- 0.0095785 prot_O60488 [extracellular] + pmet_HMR_0293_REV [cytosol] => (11Z)-eicosenoyl-CoA [cytosol] + AMP [cytosol] + PPi [cytosol]. (reversible) (No1), encoded by ACSL4.
- 0.0095785 prot_O95573 [extracellular] + pmet_HMR_0293_REV [cytosol] => (11Z)-eicosenoyl-CoA [cytosol] + AMP [cytosol] + PPi [cytosol]. (reversible) (No2), encoded by ACSL3.
- 0.0095785 prot_P33121 [extracellular] + pmet_HMR_0293_REV [cytosol] => (11Z)-eicosenoyl-CoA [cytosol] + AMP [cytosol] + PPi [cytosol]. (reversible) (No3), encoded by ACSL1.
- 0.00023148 prot_O95573 [extracellular] + pmet_HMR_0293 [cytosol] => ATP [cytosol] + cis-gondoic acid [cytosol] + CoA [cytosol]. (No2), encoded by ACSL3.
- 0.00023148 prot_P33121 [extracellular] + pmet_HMR_0293 [cytosol] => ATP [cytosol] + cis-gondoic acid [cytosol] + CoA [cytosol]. (No3), encoded by ACSL1.
- 9-eicosenoic acid + ATP + CoA => pmet_HMR_0297 in the cytosol. (arm), encoded by ACSL4 or ACSL3 or ACSL1.
- 0.0095785 prot_O60488 [extracellular] + pmet_HMR_0297 [cytosol] => 9-eicosenoyl-CoA [cytosol] + AMP [cytosol] + PPi [cytosol]. (No1), encoded by ACSL4.
- 9-eicosenoyl-CoA + AMP + PPi => pmet_HMR_0297_REV in the cytosol. (reversible) (arm), encoded by ACSL4 or ACSL3 or ACSL1.
- 0.00023148 prot_O60488 [extracellular] + pmet_HMR_0297_REV [cytosol] => 9-eicosenoic acid [cytosol] + ATP [cytosol] + CoA [cytosol]. (reversible) (No1), encoded by ACSL4.
- 0.00023148 prot_O95573 [extracellular] + pmet_HMR_0297_REV [cytosol] => 9-eicosenoic acid [cytosol] + ATP [cytosol] + CoA [cytosol]. (reversible) (No2), encoded by ACSL3.
- 0.00023148 prot_P33121 [extracellular] + pmet_HMR_0297_REV [cytosol] => 9-eicosenoic acid [cytosol] + ATP [cytosol] + CoA [cytosol]. (reversible) (No3), encoded by ACSL1.
- 0.0095785 prot_O95573 [extracellular] + pmet_HMR_0297 [cytosol] => 9-eicosenoyl-CoA [cytosol] + AMP [cytosol] + PPi [cytosol]. (No2), encoded by ACSL3.
- 0.0095785 prot_P33121 [extracellular] + pmet_HMR_0297 [cytosol] => 9-eicosenoyl-CoA [cytosol] + AMP [cytosol] + PPi [cytosol]. (No3), encoded by ACSL1.
- (8Z,11Z)-eicosadienoyl-CoA + AMP + PPi => pmet_HMR_0301 in the cytosol. (arm), encoded by ACSL4 or ACSL3 or ACSL1.
- 0.00023148 prot_O60488 [extracellular] + pmet_HMR_0301 [cytosol] => 8,11-eicosadienoic acid [cytosol] + ATP [cytosol] + CoA [cytosol]. (No1), encoded by ACSL4.
- 8,11-eicosadienoic acid + ATP + CoA => pmet_HMR_0301_REV in the cytosol. (reversible) (arm), encoded by ACSL4 or ACSL3 or ACSL1.
- 0.0095785 prot_O60488 [extracellular] + pmet_HMR_0301_REV [cytosol] => (8Z,11Z)-eicosadienoyl-CoA [cytosol] + AMP [cytosol] + PPi [cytosol]. (reversible) (No1), encoded by ACSL4.
- 0.0095785 prot_O95573 [extracellular] + pmet_HMR_0301_REV [cytosol] => (8Z,11Z)-eicosadienoyl-CoA [cytosol] + AMP [cytosol] + PPi [cytosol]. (reversible) (No2), encoded by ACSL3.
- 0.0095785 prot_P33121 [extracellular] + pmet_HMR_0301_REV [cytosol] => (8Z,11Z)-eicosadienoyl-CoA [cytosol] + AMP [cytosol] + PPi [cytosol]. (reversible) (No3), encoded by ACSL1.
- 0.00023148 prot_O95573 [extracellular] + pmet_HMR_0301 [cytosol] => 8,11-eicosadienoic acid [cytosol] + ATP [cytosol] + CoA [cytosol]. (No2), encoded by ACSL3.
- 0.00023148 prot_P33121 [extracellular] + pmet_HMR_0301 [cytosol] => 8,11-eicosadienoic acid [cytosol] + ATP [cytosol] + CoA [cytosol]. (No3), encoded by ACSL1.
- (5Z,8Z,11Z)-eicosatrienoyl-CoA + AMP + H+ + PPi => pmet_HMR_0305 in the cytosol. (arm), encoded by ACSL4 or ACSL3 or ACSL1.
- 0.00023148 prot_O60488 [extracellular] + pmet_HMR_0305 [cytosol] => ATP [cytosol] + CoA [cytosol] + mead acid [cytosol]. (No1), encoded by ACSL4.
- ATP + CoA + mead acid => pmet_HMR_0305_REV in the cytosol. (reversible) (arm), encoded by ACSL4 or ACSL3 or ACSL1.
- 0.0095785 prot_O60488 [extracellular] + pmet_HMR_0305_REV [cytosol] => (5Z,8Z,11Z)-eicosatrienoyl-CoA [cytosol] + AMP [cytosol] + H+ [cytosol] + PPi [cytosol]. (reversible) (No1), encoded by ACSL4.
- 0.0095785 prot_O95573 [extracellular] + pmet_HMR_0305_REV [cytosol] => (5Z,8Z,11Z)-eicosatrienoyl-CoA [cytosol] + AMP [cytosol] + H+ [cytosol] + PPi [cytosol]. (reversible) (No2), encoded by ACSL3.
- 0.0095785 prot_P33121 [extracellular] + pmet_HMR_0305_REV [cytosol] => (5Z,8Z,11Z)-eicosatrienoyl-CoA [cytosol] + AMP [cytosol] + H+ [cytosol] + PPi [cytosol]. (reversible) (No3), encoded by ACSL1.
- 0.00023148 prot_O95573 [extracellular] + pmet_HMR_0305 [cytosol] => ATP [cytosol] + CoA [cytosol] + mead acid [cytosol]. (No2), encoded by ACSL3.
- 0.00023148 prot_P33121 [extracellular] + pmet_HMR_0305 [cytosol] => ATP [cytosol] + CoA [cytosol] + mead acid [cytosol]. (No3), encoded by ACSL1.
- AMP + heneicosanoyl-CoA + PPi => pmet_HMR_0309 in the cytosol. (arm), encoded by ACSL4 or ACSL3 or ACSL1.
- 0.00023148 prot_O60488 [extracellular] + pmet_HMR_0309 [cytosol] => ATP [cytosol] + CoA [cytosol] + henicosanoic acid [cytosol]. (No1), encoded by ACSL4.
- ATP + CoA + henicosanoic acid => pmet_HMR_0309_REV in the cytosol. (reversible) (arm), encoded by ACSL4 or ACSL3 or ACSL1.
- 0.0095785 prot_O60488 [extracellular] + pmet_HMR_0309_REV [cytosol] => AMP [cytosol] + heneicosanoyl-CoA [cytosol] + PPi [cytosol]. (reversible) (No1), encoded by ACSL4.
- 0.0095785 prot_O95573 [extracellular] + pmet_HMR_0309_REV [cytosol] => AMP [cytosol] + heneicosanoyl-CoA [cytosol] + PPi [cytosol]. (reversible) (No2), encoded by ACSL3.
- 0.0095785 prot_P33121 [extracellular] + pmet_HMR_0309_REV [cytosol] => AMP [cytosol] + heneicosanoyl-CoA [cytosol] + PPi [cytosol]. (reversible) (No3), encoded by ACSL1.
- 0.00023148 prot_O95573 [extracellular] + pmet_HMR_0309 [cytosol] => ATP [cytosol] + CoA [cytosol] + henicosanoic acid [cytosol]. (No2), encoded by ACSL3.
- 0.00023148 prot_P33121 [extracellular] + pmet_HMR_0309 [cytosol] => ATP [cytosol] + CoA [cytosol] + henicosanoic acid [cytosol]. (No3), encoded by ACSL1.
- AMP + docosanoyl-CoA + PPi => pmet_HMR_0313 in the cytosol. (arm), encoded by ACSL4 or ACSL3 or ACSL1.
- 0.00023148 prot_O60488 [extracellular] + pmet_HMR_0313 [cytosol] => ATP [cytosol] + behenic acid [cytosol] + CoA [cytosol]. (No1), encoded by ACSL4.
- ATP + behenic acid + CoA => pmet_HMR_0313_REV in the cytosol. (reversible) (arm), encoded by ACSL4 or ACSL3 or ACSL1.
- 0.0095785 prot_O60488 [extracellular] + pmet_HMR_0313_REV [cytosol] => AMP [cytosol] + docosanoyl-CoA [cytosol] + PPi [cytosol]. (reversible) (No1), encoded by ACSL4.
- 0.0095785 prot_O95573 [extracellular] + pmet_HMR_0313_REV [cytosol] => AMP [cytosol] + docosanoyl-CoA [cytosol] + PPi [cytosol]. (reversible) (No2), encoded by ACSL3.
- 0.0095785 prot_P33121 [extracellular] + pmet_HMR_0313_REV [cytosol] => AMP [cytosol] + docosanoyl-CoA [cytosol] + PPi [cytosol]. (reversible) (No3), encoded by ACSL1.
- 0.00023148 prot_O95573 [extracellular] + pmet_HMR_0313 [cytosol] => ATP [cytosol] + behenic acid [cytosol] + CoA [cytosol]. (No2), encoded by ACSL3.
- 0.00023148 prot_P33121 [extracellular] + pmet_HMR_0313 [cytosol] => ATP [cytosol] + behenic acid [cytosol] + CoA [cytosol]. (No3), encoded by ACSL1.
- (13Z)-docosenoyl-CoA + AMP + PPi => pmet_HMR_0319 in the cytosol. (arm), encoded by ACSL4 or ACSL3 or ACSL1.
- 0.00023148 prot_O60488 [extracellular] + pmet_HMR_0319 [cytosol] => ATP [cytosol] + cis-erucic acid [cytosol] + CoA [cytosol]. (No1), encoded by ACSL4.
- ATP + cis-erucic acid + CoA => pmet_HMR_0319_REV in the cytosol. (reversible) (arm), encoded by ACSL4 or ACSL3 or ACSL1.
- 0.0095785 prot_O60488 [extracellular] + pmet_HMR_0319_REV [cytosol] => (13Z)-docosenoyl-CoA [cytosol] + AMP [cytosol] + PPi [cytosol]. (reversible) (No1), encoded by ACSL4.
- 0.0095785 prot_O95573 [extracellular] + pmet_HMR_0319_REV [cytosol] => (13Z)-docosenoyl-CoA [cytosol] + AMP [cytosol] + PPi [cytosol]. (reversible) (No2), encoded by ACSL3.
- 0.0095785 prot_P33121 [extracellular] + pmet_HMR_0319_REV [cytosol] => (13Z)-docosenoyl-CoA [cytosol] + AMP [cytosol] + PPi [cytosol]. (reversible) (No3), encoded by ACSL1.
- 0.00023148 prot_O95573 [extracellular] + pmet_HMR_0319 [cytosol] => ATP [cytosol] + cis-erucic acid [cytosol] + CoA [cytosol]. (No2), encoded by ACSL3.
- 0.00023148 prot_P33121 [extracellular] + pmet_HMR_0319 [cytosol] => ATP [cytosol] + cis-erucic acid [cytosol] + CoA [cytosol]. (No3), encoded by ACSL1.
- (11Z)-docosenoyl-CoA + AMP + PPi => pmet_HMR_0323 in the cytosol. (arm), encoded by ACSL4 or ACSL3 or ACSL1.
- 0.00023148 prot_O60488 [extracellular] + pmet_HMR_0323 [cytosol] => ATP [cytosol] + cis-cetoleic acid [cytosol] + CoA [cytosol]. (No1), encoded by ACSL4.
- ATP + cis-cetoleic acid + CoA => pmet_HMR_0323_REV in the cytosol. (reversible) (arm), encoded by ACSL4 or ACSL3 or ACSL1.

Subsystem: Fatty acid activation (cytosolic)